Fatty acid biosynthesis in Streptococcus agalactiae GB00884
Subsystem of AGORA2 Streptococcus agalactiae GB00884, a genome-scale metabolic model of Streptococcus agalactiae GB00884, version 2.01. It holds 3 reactions and 1 gene.

1. 3-Hydroxy-OPC4-CoA :NAD+ Oxidoreductase (HOPC4OR)
   3-Hydroxy-OPC4-CoA + NAD+ ⇌ 3-Oxo-OPC4-CoA + H+ + NADH  (cytosol)
   Genes: SAG0344_RS117015

2. 3-Hydroxy-OPC6-CoA:NAD+ Oxidoreductase (HOPC6OR)
   3-Hydroxy-OPC6-CoA + NAD+ ⇌ 3-Oxo-OPC6-CoA + H+ + NADH  (cytosol)
   Genes: SAG0344_RS117015

3. 3-Hydroxy-OPC8-CoA:NAD+ Oxidoreductase (HOPC8OR)
   3-Hydroxy-OPC8-CoA + NAD+ ⇌ 3-Oxo-OPC8-CoA + H+ + NADH  (cytosol)
   Genes: SAG0344_RS117015